997873.77 (emmamglass/PATHGENN): Glycine, serine and threonine metabolism
Organism: Bacteroides caccae CL03T12C61
22 reactions and 28 genes.
The model file names no subsystems; reactions are grouped by the subsystem or pathway that their identifiers have in BiGG, VMH, KEGG or MetaCyc, so a group may be only a fragment of its pathway.
Identifiers like bcac:CGC64_11635 are KEGG genes, often of other species, which seem to stand in for this genome's matching genes.

reaction | equation | compartment | EC | gene rule | PMID
3Php Transaminase | phosphoserine + 2-Oxoglutarate <-> 3-Phosphonooxypyruvate + L-Glutamate | cytosol | 2.6.1.52 | bcac:CGC64_11635 | -
Phosphoglycerate Dehydrogenase | NAD + 3-Phosphoglycerate <-> NADH + H+ + 3-Phosphonooxypyruvate | cytosol | 1.1.1.95 | bcac:CGC64_11640 | -
Creatine amidinohydrolase | Creatine + H2O -> Sarcosine + Urea | cytosol | 3.5.3.3 | rsk:RSKD131_0051 | -
Homoserine Dehydrogenase | NAD + L-Homoserine <-> NADH + H+ + L-Aspartate4-semialdehyde | cytosol | 1.1.1.3 | bcac:CGC64_06545 | -
Aspartate-Semialdehyde Dehydrogenase | 4-Phospho-L-aspartate + NADPH + H+ <-> L-Aspartate4-semialdehyde + NADP + Phosphate | cytosol | 1.2.1.11 | bcac:CGC64_05210 or kci:CKCE_0405 | -
Homoserine Dehydrogenase | NADP + L-Homoserine <-> NADPH + H+ + L-Aspartate4-semialdehyde | cytosol | 1.1.1.3 | bcac:CGC64_06545 | -
Aspartate Kinase | ATP + L-Aspartate <-> ADP + 4-Phospho-L-aspartate | cytosol | 2.7.2.4 | bcac:CGC64_06545 or bcac:CGC64_17580 or bcac:CGC64_15120 | -
Rxn0-5234.M.Chlamyexp.L-Allo-Threonine | L-Allothreonine <-> Glycine + Acetaldehyde | cytosol | 4.1.2.48, 4.1.2.49, 4.1.2.5 | bcac:CGC64_17030 | -
Threonine Aldolase | L-Threonine <-> Glycine + Acetaldehyde | cytosol | 4.1.2.5 | bcac:CGC64_17030 | -
5,10-Methylenetetrahydrofolate:glycine hydroxymethyltransferase | L-Serine + Tetrahydrofolate <-> H2O + Glycine + 5-10-Methylenetetrahydrofolate | cytosol | 2.1.2.1 | bcac:CGC64_12700 or aji:C0Z10_10315 | -
Glycine-Cleavage Complex (Lipoylprotein), Mitochondrial | Lipoylprotein + Glycine + H+ <-> S-Aminomethyldihydrolipoylprotein + CO2 | cytosol | 1.4.4.2 | bcac:CGC64_11670 | -
S-Aminomethyldihydrolipoylprotein:(6S)-Tetrahydrofolate Aminomethyltransferase (Ammonia-Forming) | Tetrahydrofolate + S-Aminomethyldihydrolipoylprotein <-> Dihydrolipolprotein + NH3 + 5-10-Methylenetetrahydrofolate | cytosol | 2.1.2.10 | bcac:CGC64_09020 | -
dihydrolipoylprotein:NAD+ oxidoreductase | NAD + Dihydrolipolprotein <-> NADH + H+ + Lipoylprotein | cytosol | 1.8.1.4 | bcac:CGC64_10205 or bcac:CGC64_03615 | -
Acetyl-Coa:Glycine C-Acetyltransferase | Acetyl-CoA + Glycine <-> L-2-Amino-acetoacetate + CoA | cytosol | 2.3.1.29 | bcac:CGC64_15100 or pmz:HMPREF0659_A7065 | -
L-Threonine:NAD+ oxidoreductase | NAD + L-Threonine <-> NADH + H+ + L-2-Amino-acetoacetate | cytosol | 1.1.1.103 | spib:G8759_17270 | -
L-O-Phosphoserine phosphohydrolase | H2O + phosphoserine -> Phosphate + L-Serine | cytosol | 3.1.3.3 | bcac:CGC64_13460 | -
Tryptophan Synthase | L-Serine + Indoleglycerol phosphate <-> H2O + L-Tryptophan + Glyceraldehyde3-phosphate | cytosol | 4.2.1.20 | bcac:CGC64_14380 or bcac:CGC64_14410 or bcac:CGC64_09250 | -
L-Serine Ammonia-Lyase | L-Serine -> NH3 + Pyruvate | cytosol | 4.2.1.13, 4.3.1.17, 4.3.1.19 | bcac:CGC64_09325 | -
Cdp-Diacylglycerol:L-Serine 3-Phosphatidyltransferase | CDP-diacylglycerol + L-Serine <-> ps_BS + CMP + H+ | cytosol | 2.7.8.8 | bcac:CGC64_00300 | -
R09800 | Ectoine + H2O <-> (2S)-2-acetamido-4-aminobutanoate | cytosol | 3.5.4.44 | bfd:NCTC4823_03395 or hbe:BEI_2959 | -
D-Glycerate Dehydrogenase | NAD + Glycerate <-> Hydroxypyruvate + NADH + H+ | cytosol | 1.1.1.26, 1.1.1.29, 1.1.1.81 | bcac:CGC64_11390 | -
O-Phospho-L-homoserine phospho-lyase (adding water) | O-Phospho-L-homoserine + H2O -> Phosphate + L-Threonine | cytosol | 4.2.3.1, 4.2.99.2 | bcac:CGC64_06555 | -

Genes: bcac:CGC64_14380, bcac:CGC64_14410, bcac:CGC64_09250, bcac:CGC64_11635, bcac:CGC64_05210, kci:CKCE_0405, bcac:CGC64_09325, bcac:CGC64_00300, rsk:RSKD131_0051, bcac:CGC64_06545, bcac:CGC64_17580, bcac:CGC64_15120, bcac:CGC64_17030, bcac:CGC64_12700, aji:C0Z10_10315, bcac:CGC64_13460, bcac:CGC64_11640, bfd:NCTC4823_03395, hbe:BEI_2959, bcac:CGC64_11670, bcac:CGC64_11390, bcac:CGC64_09020, bcac:CGC64_10205, bcac:CGC64_03615, bcac:CGC64_15100, pmz:HMPREF0659_A7065, bcac:CGC64_06555, spib:G8759_17270